# Cardiolipin Biosynthesis CL(18:2(9Z,12Z)/20:5(5Z,8Z,11Z,14Z,17Z)/22:6(4Z,7Z,10Z,13Z,16Z,19Z)/16:1(9Z)) (SMP0658570)

Organism: Rattus norvegicus
Category: Metabolite Pathway / Metabolic

## Summary
Cardiolipin (CL) is an important component of the inner mitochondrial membrane where it constitutes about 20% of the total lipid composition. It is essential for the optimal function of numerous enzymes that are involved in mitochondrial energy metabolism (Wikipedia). Cardiolipin biosynthesis occurs mainly in the mitochondria, but there also exists an alternative synthesis route for CDP-diacylglycerol that takes place in the endoplasmic reticulum. This second route may supplement this pathway. All membrane-localized enzymes are coloured dark green in the image. First, dihydroxyacetone phosphate (or glycerone phosphate) from glycolysis is used by the cytosolic enzyme glycerol-3-phosphate dehydrogenase [NAD(+)] to synthesize sn-glycerol 3-phosphate. Second, the mitochondrial outer membrane enzyme glycerol-3-phosphate acyltransferase esterifies an acyl-group to the sn-1 position of sn-glycerol 3-phosphate to form 1-acyl-sn-glycerol 3-phosphate (lysophosphatidic acid or LPA). Third, the enzyme 1-acyl-sn-glycerol-3-phosphate acyltransferase converts LPA into phosphatidic acid (PA or 1,2-diacyl-sn-glycerol 3-phosphate) by esterifying an acyl-group to the sn-2 position of the glycerol backbone. PA is then transferred to the inner mitochondrial membrane to continue cardiolipin synthesis. Fourth, magnesium-dependent phosphatidate cytidylyltransferase catalyzes the conversion of PA into CDP-diacylglycerol. Fifth, CDP-diacylglycerol--glycerol-3-phosphate 3-phosphatidyltransferase synthesizes phosphatidylglycerophosphate (PGP). Sixth, phosphatidylglycerophosphatase and protein-tyrosine phosphatase dephosphorylates PGP to form phosphatidylglycerol (PG). Last, cardiolipin synthase catalyzes the synthesis of cardiolipin by transferring a phosphatidyl group from a second CDP-diacylglycerol to PG. It requires a divalent metal cation cofactor.

## References
PMID 15057822, PMID 22673903, PMID 15489334, PMID 15632090